AGORA2 Escherichia coli 4 1 47FAA: Nucleotide salvage pathway
Organism: Escherichia coli 4 1 47FAA
4 reactions and 4 genes.

reaction | equation | compartment | EC | gene rule | PMID
Adenine Phosphoribosyltransferase | Adenine + 5-Phospho-alpha-D-ribose 1-diphosphate => AMP + Diphosphate | cytosol | 2.4.2.7, 2.4.2.8 | HMPREF0986_00240 | -
Guanine Phosphoribosyltransferase | Guanine + 5-Phospho-alpha-D-ribose 1-diphosphate => GMP + Diphosphate | cytosol | 2.4.2.22, 2.4.2.7, 2.4.2.8 | HMPREF0986_02792 or HMPREF0986_00029 | -
Hypoxanthine Phosphoribosyltransferase (Hypoxanthine) | Hypoxanthine + 5-Phospho-alpha-D-ribose 1-diphosphate => IMP + Diphosphate | cytosol | 2.4.2.8 | HMPREF0986_02792 | -
uracil phosphoribosyltransferase | 5-Phospho-alpha-D-ribose 1-diphosphate + uracil => Diphosphate + UMP | cytosol | 2.4.2.9 | unknown gene and HMPREF0986_03022 | -